# Metabolic pathways - Streptomyces vietnamensis (part 9 of 9)
KEGG pathway svt01100
Organism: Streptomyces vietnamensis (Prokaryotes > Bacteria > Actinomycetota > Streptomyces)
Derived from the reference map by orthology, which does not show that the pathway is active here.

[Further reactions]
Pyridoxal <=> Pyridoxine. Pyridoxine + Oxygen <=> Pyridoxal + Hydrogen peroxide (R01711, EC 1.4.3.5). Catalysed by pyridoxamine 5'-phosphate oxidase: SVTN_16255, SVTN_21830.
(R)-S-Lactoylglutathione <=> (R)-Lactate. (R)-S-Lactoylglutathione + H2O <=> Glutathione + (R)-Lactate (R01736, EC 3.1.2.6). Catalysed by hydroxyacylglutathione hydrolase: SVTN_06910, SVTN_38480.
Quinate <=> 3-Dehydroquinate. Quinate + NAD+ <=> 3-Dehydroquinate + NADH + H+ (R01872, EC 1.1.1.24). Catalysed by quinate/shikimate dehydrogenase (NAD+): SVTN_37120.
O-Acetyl-L-homoserine <=> L-Homocysteine. O-Acetyl-L-homoserine + Thiosulfate + Thioredoxin + H+ <=> L-Homocysteine + Sulfite + Thioredoxin disulfide + Acetate (R02026). Catalysed by cystathionine gamma-synthase: SVTN_23970.
Imidazole-4-acetaldehyde <=> Imidazole-4-acetate. Imidazole-4-acetaldehyde + NAD+ + H2O <=> Imidazole-4-acetate + NADH + H+ (R04065, EC 1.2.1.3). Catalysed by aldehyde dehydrogenase (NAD+): SVTN_08080, SVTN_11435, SVTN_17010, SVTN_23795, SVTN_35995.
N-Methylhistamine <=> Methylimidazole acetaldehyde. N-Methylhistamine + H2O + Oxygen <=> Methylimidazole acetaldehyde + Ammonia + Hydrogen peroxide (R04674, EC 1.4.3.4). Catalysed by monoamine oxidase: SVTN_02205, SVTN_04560, SVTN_04605, SVTN_04610, SVTN_08520, SVTN_30075, SVTN_36630.
Mannitol <=> D-Mannitol 1-phosphate. D-Mannitol 1-phosphate + H2O <=> Mannitol + Orthophosphate (R02167, EC 3.1.3.22). Catalysed by mannitol-1-/sugar-/sorbitol-6-phosphatase: SVTN_11630, SVTN_22160.
Nicotinamide-beta-riboside <=> Nicotinamide. Nicotinamide-beta-riboside + Orthophosphate <=> Nicotinamide + alpha-D-Ribose 1-phosphate (R02294, EC 2.4.2.1). Catalysed by purine-nucleoside phosphorylase: SVTN_23830.
Nicotinamide-beta-riboside <=> Nicotinamide D-ribonucleotide. Nicotinamide D-ribonucleotide + H2O <=> Nicotinamide-beta-riboside + Orthophosphate (R02323, EC 3.1.3.5). Catalysed by 5'-nucleotidase: SVTN_20425; 5'-nucleotidase: SVTN_13995; 5'-nucleotidase / UDP-sugar diphosphatase: SVTN_28510.
Nicotinamide D-ribonucleotide <=> NAD+. NAD+ + H2O <=> AMP + Nicotinamide D-ribonucleotide (R00103, EC 3.6.1.22). Catalysed by NAD+ diphosphatase: SVTN_25115.
Nicotinamide D-ribonucleotide <=> NAD+. ATP + Nicotinamide D-ribonucleotide <=> Diphosphate + NAD+ (R00137, EC 2.7.7.1, 2.7.7.18). Catalysed by nicotinate-nucleotide adenylyltransferase: SVTN_12765; HTH-type transcriptional regulator, transcriptional repressor of NAD biosynthesis genes: SVTN_08445.
Nicotinamide D-ribonucleotide <=> Nicotinate D-ribonucleotide. Nicotinamide D-ribonucleotide + H2O <=> Nicotinate D-ribonucleotide + Ammonia (R02322, EC 3.5.1.42). Catalysed by nicotinamide-nucleotide amidase: SVTN_27755.
Nicotinamide-beta-riboside <=> Nicotinamide D-ribonucleotide. ATP + Nicotinamide-beta-riboside <=> ADP + Nicotinamide D-ribonucleotide (R02324, EC 2.7.1.22). Catalysed by HTH-type transcriptional regulator, transcriptional repressor of NAD biosynthesis genes: SVTN_08445.
Deoxycytidine <=> Deoxyuridine. Deoxycytidine + H2O <=> Deoxyuridine + Ammonia (R02485, EC 3.5.4.5). Catalysed by cytidine deaminase: SVTN_23690.
Deoxyuridine <=> dUMP. ATP + Deoxyuridine <=> ADP + dUMP (R02099, EC 2.7.1.21). Catalysed by thymidine kinase: SVTN_28250.
Deoxyuridine <=> dUMP. dUMP + H2O <=> Deoxyuridine + Orthophosphate (R02102, EC 3.1.3.5). Catalysed by 5'-nucleotidase: SVTN_20425; 5'-nucleotidase: SVTN_13995; 5'-nucleotidase / UDP-sugar diphosphatase: SVTN_28510.
Deoxyuridine <=> Uracil. Deoxyuridine + Orthophosphate <=> Uracil + 2-Deoxy-D-ribose 1-phosphate (R02484, EC 2.4.2.4, 2.4.2.1). Catalysed by thymidine phosphorylase: SVTN_23695; purine-nucleoside phosphorylase: SVTN_23830.
beta-D-Fructose 6-phosphate <=> alpha-D-Glucose 6-phosphate. alpha-D-Glucose 6-phosphate <=> beta-D-Fructose 6-phosphate (R02740, EC 5.3.1.9). Catalysed by glucose-6-phosphate isomerase: SVTN_09320.
2-Deoxy-D-ribose 5-phosphate <=> D-Glyceraldehyde 3-phosphate. 2-Deoxy-D-ribose 5-phosphate <=> D-Glyceraldehyde 3-phosphate + Acetaldehyde (R01066, EC 4.1.2.4). Catalysed by deoxyribose-phosphate aldolase: SVTN_23800.
2-Deoxy-D-ribose 5-phosphate <=> Deoxyribose. 2-Deoxy-D-ribose 5-phosphate + ADP <=> Deoxyribose + ATP (R02750, EC 2.7.1.15). Catalysed by ribokinase: SVTN_09845.
3-Oxoacyl-[acyl-carrier protein] <=> (3R)-3-Hydroxyacyl-[acyl-carrier protein]. (3R)-3-Hydroxyacyl-[acyl-carrier protein] + NADP+ <=> 3-Oxoacyl-[acyl-carrier protein] + NADPH + H+ (R02767, EC 1.1.1.100). Catalysed by 3-oxoacyl-[acyl-carrier protein] reductase: SVTN_03390, SVTN_05945, SVTN_08730, SVTN_08855, SVTN_15955, SVTN_27765, SVTN_29885, SVTN_30435, SVTN_37885.
UDP-N-acetylmuramoyl-L-alanine <=> UDP-N-acetylmuramoyl-L-alanyl-D-glutamate. ATP + UDP-N-acetylmuramoyl-L-alanine + D-Glutamate <=> ADP + Orthophosphate + UDP-N-acetylmuramoyl-L-alanyl-D-glutamate (R02783, EC 6.3.2.9). Catalysed by UDP-N-acetylmuramoylalanine--D-glutamate ligase: murD (SVTN_10120).
UDP-N-acetylmuramoyl-L-alanyl-gamma-D-glutamyl-L-lysine <=> UDPMurNAc(oyl-L-Ala-D-gamma-Glu-L-Lys-D-Ala-D-Ala). ATP + UDP-N-acetylmuramoyl-L-alanyl-gamma-D-glutamyl-L-lysine + D-Alanyl-D-alanine <=> ADP + Orthophosphate + UDPMurNAc(oyl-L-Ala-D-gamma-Glu-L-Lys-D-Ala-D-Ala) (R04573, EC 6.3.2.10). Catalysed by UDP-N-acetylmuramoyl-tripeptide--D-alanyl-D-alanine ligase: SVTN_10130.
UDPMurNAc(oyl-L-Ala-D-gamma-Glu-L-Lys-D-Ala-D-Ala) <=> MurAc(oyl-L-Ala-D-gamma-Glu-L-Lys-D-Ala-D-Ala)-diphospho-undecaprenol. UDPMurNAc(oyl-L-Ala-D-gamma-Glu-L-Lys-D-Ala-D-Ala) + di-trans,poly-cis-Undecaprenyl phosphate <=> UMP + MurAc(oyl-L-Ala-D-gamma-Glu-L-Lys-D-Ala-D-Ala)-diphospho-undecaprenol (R05629, EC 2.7.8.13). Catalysed by phospho-N-acetylmuramoyl-pentapeptide-transferase: SVTN_10125.
MurAc(oyl-L-Ala-D-gamma-Glu-L-Lys-D-Ala-D-Ala)-diphospho-undecaprenol <=> Undecaprenyl-diphospho-N-acetylmuramoyl-(N-acetylglucosamine)-L-alanyl-gamma-D-glutamyl-L-lysyl-D-alanyl-D-alanine. MurAc(oyl-L-Ala-D-gamma-Glu-L-Lys-D-Ala-D-Ala)-diphospho-undecaprenol + UDP-N-acetyl-alpha-D-glucosamine <=> Undecaprenyl-diphospho-N-acetylmuramoyl-(N-acetylglucosamine)-L-alanyl-gamma-D-glutamyl-L-lysyl-D-alanyl-D-alanine + UDP (R05662, EC 2.4.1.227). Catalysed by UDP-N-acetylglucosamine--N-acetylmuramyl-(pentapeptide) pyrophosphoryl-undecaprenol N-acetylglucosamine transferase: SVTN_10110, SVTN_39590.
Undecaprenyl-diphospho-N-acetylmuramoyl-(N-acetylglucosamine)-L-alanyl-gamma-D-glutamyl-L-lysyl-D-alanyl-D-alanine <=> Undecaprenyl-diphospho-N-acetylmuramoyl-(N-acetylglucosamine)-L-alanyl-D-isoglutaminyl-L-lysyl-D-alanyl-D-alanine. ATP + Undecaprenyl-diphospho-N-acetylmuramoyl-(N-acetylglucosamine)-L-alanyl-gamma-D-glutamyl-L-lysyl-D-alanyl-D-alanine + Ammonia <=> ADP + Orthophosphate + Undecaprenyl-diphospho-N-acetylmuramoyl-(N-acetylglucosamine)-L-alanyl-D-isoglutaminyl-L-lysyl-D-alanyl-D-alanine (R05030, EC 6.3.5.13). Catalysed by lipid II isoglutaminyl synthase (glutamine-hydrolysing): SVTN_05515; lipid II isoglutaminyl synthase (glutamine-hydrolysing): SVTN_05510.
XTP <=> Xanthosine 5'-phosphate. XTP + H2O <=> Xanthosine 5'-phosphate + Diphosphate (R02720, EC 3.6.1.66). Catalysed by XTP/dITP diphosphohydrolase: SVTN_14215.
5-Hydroxyindoleacetaldehyde <=> Serotonin. Serotonin + H2O + Oxygen <=> 5-Hydroxyindoleacetaldehyde + Ammonia + Hydrogen peroxide (R02908, EC 1.4.3.4). Catalysed by monoamine oxidase: SVTN_02205, SVTN_04560, SVTN_04605, SVTN_04610, SVTN_08520, SVTN_30075, SVTN_36630.
Pantetheine <=> Pantetheine 4'-phosphate. ATP + Pantetheine <=> ADP + Pantetheine 4'-phosphate (R02971, EC 2.7.1.33). Catalysed by type III pantothenate kinase: SVTN_16810.
3-Mercaptolactate <=> Mercaptopyruvate. 3-Mercaptolactate + NAD+ <=> Mercaptopyruvate + NADH + H+ (R03104, EC 1.1.1.27). Catalysed by L-lactate dehydrogenase: SVTN_39630.
UDP-N-acetylmuramoyl-L-alanine <=> UDP-N-acetylmuramate. ATP + UDP-N-acetylmuramate + L-Alanine <=> ADP + Orthophosphate + UDP-N-acetylmuramoyl-L-alanine (R03193, EC 6.3.2.8). Catalysed by UDP-N-acetylmuramate--alanine ligase: SVTN_29300.
O-Acetyl-L-homoserine <=> L-Cystathionine. O-Acetyl-L-homoserine + L-Cysteine <=> L-Cystathionine + Acetate (R03217, EC 2.5.1.48). Catalysed by cystathionine gamma-synthase: SVTN_23970.
4-Trimethylammoniobutanal <=> 4-Trimethylammoniobutanoate. 4-Trimethylammoniobutanal + NAD+ + H2O <=> 4-Trimethylammoniobutanoate + NADH + H+ (R03283, EC 1.2.1.3). Catalysed by aldehyde dehydrogenase (NAD+): SVTN_08080, SVTN_11435, SVTN_17010, SVTN_23795, SVTN_35995.
3-Hydroxyphenylacetate <=> 3,4-Dihydroxyphenylacetate. 3-Hydroxyphenylacetate + Oxygen + NADH + H+ <=> 3,4-Dihydroxyphenylacetate + NAD+ + H2O (R03299, EC 1.14.14.9). Catalysed by 4-hydroxyphenylacetate 3-monooxygenase: SVTN_26250.
2-Carboxy-2,5-dihydro-5-oxofuran-2-acetate <=> 3-Carboxy-cis,cis-muconate (R03307, EC 5.5.1.2). Catalysed by 3-carboxy-cis,cis-muconate cycloisomerase: SVTN_37095.
3-Carboxy-cis,cis-muconate <=> 3,4-Dihydroxybenzoate. 3,4-Dihydroxybenzoate + Oxygen <=> 3-Carboxy-cis,cis-muconate (R01631, EC 1.13.11.3). Catalysed by protocatechuate 3,4-dioxygenase, alpha subunit: SVTN_37090; protocatechuate 3,4-dioxygenase, beta subunit: SVTN_37085.
2-Carboxy-2,5-dihydro-5-oxofuran-2-acetate <=> 2-Oxo-2,3-dihydrofuran-5-acetate. 2-Carboxy-2,5-dihydro-5-oxofuran-2-acetate <=> 2-Oxo-2,3-dihydrofuran-5-acetate + CO2 (R03470, EC 4.1.1.44). Catalysed by 3-oxoadipate enol-lactonase / 4-carboxymuconolactone decarboxylase: SVTN_30530, SVTN_37100.
2',3'-Cyclic AMP <=> 3'-AMP. 2',3'-Cyclic AMP + H2O <=> 3'-AMP (R03537, EC 3.1.4.16). Catalysed by 2',3'-cyclic-nucleotide 2'-phosphodiesterase / 3'-nucleotidase: SVTN_09675.
3'-AMP <=> Adenosine. 3'-AMP + H2O <=> Adenosine + Orthophosphate (R01562, EC 3.1.3.6). Catalysed by 2',3'-cyclic-nucleotide 2'-phosphodiesterase / 3'-nucleotidase: SVTN_09675.
2',3'-Cyclic UMP <=> 3'-UMP. 2',3'-Cyclic UMP + H2O <=> 3'-UMP (R03538, EC 3.1.4.16). Catalysed by 2',3'-cyclic-nucleotide 2'-phosphodiesterase / 3'-nucleotidase: SVTN_09675.
3'-UMP <=> Uridine. 3'-UMP + H2O <=> Uridine + Orthophosphate (R01877, EC 3.1.3.6). Catalysed by 2',3'-cyclic-nucleotide 2'-phosphodiesterase / 3'-nucleotidase: SVTN_09675.
Cyanate <=> Carbamate. Cyanate + H+ + HCO3- <=> CO2 + Carbamate (R03546, EC 4.2.1.104). Catalysed by cyanate lyase: SVTN_29830.
Carbamate <=> Carbamoyl phosphate. ATP + Carbamate <=> ADP + Carbamoyl phosphate (R01395, EC 2.7.2.2, 6.3.5.5). Catalysed by carbamate kinase: SVTN_30865; carbamoyl-phosphate synthase large subunit: carB; carbamoyl-phosphate synthase small subunit: SVTN_06775.
D-Allose 6-phosphate <=> D-Allulose 6-phosphate (R09030, EC 5.3.1.6). Catalysed by ribose 5-phosphate isomerase B: SVTN_13005.
L-Selenocysteine <=> L-Alanine + Hydrogen selenide. L-Selenocysteine + Reduced acceptor <=> Hydrogen selenide + L-Alanine + Acceptor (R03599, EC 4.4.1.16). Catalysed by cysteine desulfurase / selenocysteine lyase: SVTN_09220.
5,6-Dihydroxyindole <=> Indole-5,6-quinone. 2 5,6-Dihydroxyindole + Oxygen <=> 2 Indole-5,6-quinone + 2 H2O (R04884, EC 1.14.18.1). Catalysed by tyrosinase: SVTN_24175.
2-Dehydro-3-deoxy-L-fuconate <=> L-Fuconate. L-Fuconate <=> 2-Dehydro-3-deoxy-L-fuconate + H2O (R03688, EC 4.2.1.68). Catalysed by L-fuconate dehydratase: SVTN_37145.
Aminoacetone <=> Methylglyoxal. Aminoacetone + H2O + Oxygen <=> Methylglyoxal + Ammonia + Hydrogen peroxide (R02529, EC 1.4.3.21, 1.4.3.4). Catalysed by monoamine oxidase: SVTN_02205, SVTN_04560, SVTN_04605, SVTN_04610, SVTN_08520, SVTN_30075, SVTN_36630; primary-amine oxidase: SVTN_29490.
Phylloquinone <=> Phylloquinol. Phylloquinone + NADH + H+ <=> Phylloquinol + NAD+ (R03816, EC 1.6.5.2). Catalysed by NAD(P)H dehydrogenase (quinone): SVTN_01390; NAD(P)H dehydrogenase (quinone): SVTN_19735, SVTN_27085; NAD(P)H dehydrogenase (quinone): SVTN_17050, SVTN_22405.
Glutaminyl-tRNA <=> L-Glutamyl-tRNA(Gln). Glutaminyl-tRNA + L-Glutamate + Orthophosphate + ADP <=> L-Glutamyl-tRNA(Gln) + L-Glutamine + ATP + H2O (R03905, EC 6.3.5.7). Catalysed by aspartyl-tRNA(Asn)/glutamyl-tRNA(Gln) amidotransferase subunit A: SVTN_26595; aspartyl-tRNA(Asn)/glutamyl-tRNA(Gln) amidotransferase subunit B: SVTN_26605; aspartyl-tRNA(Asn)/glutamyl-tRNA(Gln) amidotransferase subunit C: SVTN_26590.
2',3'-Cyclic CMP <=> 3'-CMP. 2',3'-Cyclic CMP + H2O <=> 3'-CMP (R03929, EC 3.1.4.16). Catalysed by 2',3'-cyclic-nucleotide 2'-phosphodiesterase / 3'-nucleotidase: SVTN_09675.
3'-CMP <=> Cytidine. 3'-CMP + H2O <=> Cytidine + Orthophosphate (R02370, EC 3.1.3.6). Catalysed by 2',3'-cyclic-nucleotide 2'-phosphodiesterase / 3'-nucleotidase: SVTN_09675.
3-Hydroxyisovaleryl-CoA <=> 3-Methylcrotonyl-CoA. 3-Hydroxyisovaleryl-CoA <=> 3-Methylcrotonyl-CoA + H2O (R04137, EC 4.2.1.17). Catalysed by enoyl-CoA hydratase: SVTN_26345; 3-hydroxyacyl-CoA dehydrogenase / enoyl-CoA hydratase / 3-hydroxybutyryl-CoA epimerase: SVTN_31430.
Globoside <=> alpha-D-Galactosyl-(1->4)-beta-D-galactosyl-(1->4)-beta-D-glucosyl-(1<->1)-ceramide. alpha-D-Galactosyl-(1->4)-beta-D-galactosyl-(1->4)-beta-D-glucosyl-(1<->1)-ceramide + N-Acetyl-D-galactosamine <=> Globoside + H2O (R04184, EC 3.2.1.52). Catalysed by hexosaminidase: SVTN_13785, SVTN_14475, SVTN_23580.
alpha-D-Galactosyl-(1->4)-beta-D-galactosyl-(1->4)-beta-D-glucosyl-(1<->1)-ceramide <=> Lactosylceramide. alpha-D-Galactosyl-(1->4)-beta-D-galactosyl-(1->4)-beta-D-glucosyl-(1<->1)-ceramide + H2O <=> D-Galactose + Lactosylceramide (R03618, EC 3.2.1.22). Catalysed by alpha-galactosidase: SVTN_00920, SVTN_00990, SVTN_36345.
(2S,3S)-3-Hydroxy-2-methylbutanoyl-CoA <=> 2-Methylacetoacetyl-CoA. (2S,3S)-3-Hydroxy-2-methylbutanoyl-CoA + NAD+ <=> 2-Methylacetoacetyl-CoA + NADH + H+ (R04203, EC 1.1.1.35). Catalysed by 3-hydroxyacyl-CoA dehydrogenase / enoyl-CoA hydratase / 3-hydroxybutyryl-CoA epimerase: SVTN_31430.
(2S,3S)-3-Hydroxy-2-methylbutanoyl-CoA <=> 2-Methylbut-2-enoyl-CoA. (2S,3S)-3-Hydroxy-2-methylbutanoyl-CoA <=> 2-Methylbut-2-enoyl-CoA + H2O (R04204, EC 4.2.1.17). Catalysed by enoyl-CoA hydratase: SVTN_26345; 3-hydroxyacyl-CoA dehydrogenase / enoyl-CoA hydratase / 3-hydroxybutyryl-CoA epimerase: SVTN_31430.
2-Methylbut-2-enoyl-CoA <=> (S)-2-Methylbutanoyl-CoA. (S)-2-Methylbutanoyl-CoA + Acceptor <=> 2-Methylbut-2-enoyl-CoA + Reduced acceptor (R03172, EC 1.3.8.5, 1.3.8.7). Catalysed by acyl-CoA dehydrogenase: SVTN_05145, SVTN_07940, SVTN_29060, SVTN_30190, SVTN_31815, SVTN_34245, SVTN_36680, SVTN_36685; short-chain 2-methylacyl-CoA dehydrogenase: SVTN_13735.
4-Hydroxyphenylethanol <=> 4-Hydroxyphenylacetaldehyde. 4-Hydroxyphenylethanol + NAD+ <=> 4-Hydroxyphenylacetaldehyde + NADH + H+ (R04304, EC 1.1.1.90). Catalysed by aryl-alcohol dehydrogenase: SVTN_36525.
O-1-Alk-1-enyl-2-acyl-sn-glycero-3-phosphoethanolamine <=> 1-Alkenyl-2-acylglycerol. O-1-Alk-1-enyl-2-acyl-sn-glycero-3-phosphoethanolamine + H2O <=> 1-Alkenyl-2-acylglycerol + Ethanolamine phosphate (R07381, EC 3.1.4.3). Catalysed by phospholipase C: SVTN_05975, SVTN_12145, SVTN_26615, SVTN_38345.
N-Acetyl-D-galactosaminyl-(N-acetylneuraminyl)-D-galactosyl-D-glucosylceramide <=> GM3. N-Acetyl-D-galactosaminyl-(N-acetylneuraminyl)-D-galactosyl-D-glucosylceramide + H2O <=> GM3 + N-Acetyl-D-galactosamine (R04586, EC 3.2.1.52). Catalysed by hexosaminidase: SVTN_13785, SVTN_14475, SVTN_23580.
3-(3-Hydroxyphenyl)propanoic acid <=> 3-(2,3-Dihydroxyphenyl)propanoate. 3-(3-Hydroxyphenyl)propanoic acid + Oxygen + NADH + H+ <=> 3-(2,3-Dihydroxyphenyl)propanoate + H2O + NAD+ (R06786, EC 1.14.13.127). Catalysed by 3-(3-hydroxy-phenyl)propionate hydroxylase: SVTN_27840, SVTN_37810.
Phenylpropanoate <=> cis-3-(Carboxy-ethyl)-3,5-cyclo-hexadiene-1,2-diol. Phenylpropanoate + Oxygen + NADH + H+ <=> cis-3-(Carboxy-ethyl)-3,5-cyclo-hexadiene-1,2-diol + NAD+ (R06782, EC 1.14.12.19). Catalysed by 3-phenylpropionate/trans-cinnamate dioxygenase ferredoxin reductase component: SVTN_10235, SVTN_12215; 3-phenylpropionate/trans-cinnamate dioxygenase ferredoxin component: SVTN_09230, SVTN_36975.
5-Hydroxyindoleacetaldehyde <=> 5-Hydroxyindoleacetate. 5-Hydroxyindoleacetaldehyde + NAD+ + H2O <=> 5-Hydroxyindoleacetate + H+ + NADH (R04903, EC 1.2.1.3). Catalysed by aldehyde dehydrogenase (NAD+): SVTN_08080, SVTN_11435, SVTN_17010, SVTN_23795, SVTN_35995.
5-Hydroxykynurenamine <=> 4,6-Dihydroxyquinoline. 5-Hydroxykynurenamine + H2O + Oxygen <=> 4,6-Dihydroxyquinoline + Ammonia + Hydrogen peroxide + H2O (R04908, EC 1.4.3.4). Catalysed by monoamine oxidase: SVTN_02205, SVTN_04560, SVTN_04605, SVTN_04610, SVTN_08520, SVTN_30075, SVTN_36630.
Se-Methyl-L-selenocysteine <=> Methaneselenol. Se-Methyl-L-selenocysteine + H2O <=> Pyruvate + Ammonia + Methaneselenol (R09366, EC 4.4.1.1). Catalysed by cystathionine gamma-lyase: SVTN_19165.
L-Selenocysteine <=> L-Selenocystathionine. O-Phosphorylhomoserine + L-Selenocysteine <=> L-Selenocystathionine + Orthophosphate (R04944, EC 2.5.1.48). Catalysed by cystathionine gamma-synthase: SVTN_23970.
L-Selenocystathionine <=> Selenohomocysteine. L-Selenocystathionine + H2O <=> Selenohomocysteine + Ammonia + Pyruvate (R04941, EC 4.4.1.13). Catalysed by cysteine-S-conjugate beta-lyase: SVTN_17680.
Selenohomocysteine <=> L-Selenomethionine. Selenohomocysteine + 5-Methyltetrahydropteroyltri-L-glutamate <=> L-Selenomethionine + Tetrahydropteroyltri-L-glutamate (R09365, EC 2.1.1.13). Catalysed by 5-methyltetrahydrofolate--homocysteine methyltransferase: SVTN_03345, SVTN_07715, SVTN_21135.
L-Selenomethionine <=> Methaneselenol. L-Selenomethionine + H2O <=> Methaneselenol + Ammonia + 2-Oxobutanoate (R04770, EC 4.4.1.1, 4.4.1.11). Catalysed by cystathionine gamma-lyase: SVTN_19165; methionine-gamma-lyase: SVTN_05740, SVTN_21085.
L-Selenomethionine <=> Selenomethionyl-tRNA(Met). ATP + L-Selenomethionine + tRNA(Met) <=> AMP + Diphosphate + Selenomethionyl-tRNA(Met) (R04773, EC 6.1.1.10). Catalysed by methionyl-tRNA synthetase: SVTN_04345, SVTN_17120, SVTN_18225, SVTN_21335.
L-Selenocysteine <=> L-Selenocystathionine. O-Succinyl-L-homoserine + L-Selenocysteine <=> L-Selenocystathionine + Succinate (R04946, EC 2.5.1.48). Catalysed by cystathionine gamma-synthase: SVTN_23970.
GA2 <=> Lactosylceramide. GA2 + H2O <=> Lactosylceramide + N-Acetyl-D-galactosamine (R03492, EC 3.2.1.52). Catalysed by hexosaminidase: SVTN_13785, SVTN_14475, SVTN_23580.
2',3'-Cyclic GMP <=> Guanosine 3'-phosphate. 2',3'-Cyclic GMP + H2O <=> Guanosine 3'-phosphate (R05135, EC 3.1.4.16). Catalysed by 2',3'-cyclic-nucleotide 2'-phosphodiesterase / 3'-nucleotidase: SVTN_09675.
Guanosine 3'-phosphate <=> Guanosine. Guanosine 3'-phosphate + H2O <=> Guanosine + Orthophosphate (R02148, EC 3.1.3.6). Catalysed by 2',3'-cyclic-nucleotide 2'-phosphodiesterase / 3'-nucleotidase: SVTN_09675.
trans-3-Chloroacrylic acid <=> trans-3-Chloroallyl aldehyde. trans-3-Chloroallyl aldehyde + H2O <=> trans-3-Chloroacrylic acid + 2 H+ (R05237, EC 1.2.1.3). Catalysed by aldehyde dehydrogenase (NAD+): SVTN_08080, SVTN_11435, SVTN_17010, SVTN_23795, SVTN_35995.
trans-3-Chloroallyl aldehyde <=> trans-3-Chloro-2-propene-1-ol. trans-3-Chloro-2-propene-1-ol + NAD+ <=> trans-3-Chloroallyl aldehyde + NADH + H+ (R05233, EC 1.1.1.1). Catalysed by S-(hydroxymethyl)glutathione dehydrogenase / alcohol dehydrogenase: SVTN_08075, SVTN_11240, SVTN_37385; alcohol dehydrogenase, propanol-preferring: SVTN_36135.
cis-3-Chloroacrylic acid <=> cis-3-Chloroallyl aldehyde. cis-3-Chloroallyl aldehyde + H2O <=> cis-3-Chloroacrylic acid + 2 H+ (R05238, EC 1.2.1.3). Catalysed by aldehyde dehydrogenase (NAD+): SVTN_08080, SVTN_11435, SVTN_17010, SVTN_23795, SVTN_35995.
cis-3-Chloroallyl aldehyde <=> cis-3-Chloro-2-propene-1-ol. cis-3-Chloro-2-propene-1-ol + NAD+ <=> cis-3-Chloroallyl aldehyde + NADH + H+ (R05234, EC 1.1.1.1). Catalysed by S-(hydroxymethyl)glutathione dehydrogenase / alcohol dehydrogenase: SVTN_08075, SVTN_11240, SVTN_37385; alcohol dehydrogenase, propanol-preferring: SVTN_36135.
Chloroacetic acid <=> Chloroacetaldehyde. Chloroacetaldehyde + NAD+ + H2O <=> Chloroacetic acid + NADH + H+ (R05286, EC 1.2.1.3). Catalysed by aldehyde dehydrogenase (NAD+): SVTN_08080, SVTN_11435, SVTN_17010, SVTN_23795, SVTN_35995.
Adipate semialdehyde <=> Adipate. Adipate semialdehyde + NADP+ + H2O <=> Adipate + NADPH + H+ (R05099, EC 1.2.1.4). Catalysed by NADP-dependent aldehyde dehydrogenase: SVTN_09040.
Cobalt-precorrin 3 <=> Cobalt-precorrin 4. Cobalt-precorrin 3 + S-Adenosyl-L-methionine <=> Cobalt-precorrin 4 + S-Adenosyl-L-homocysteine (R05809, EC 2.1.1.131). Catalysed by precorrin-2 C20-methyltransferase / precorrin-3B C17-methyltransferase: SVTN_18105.
L-Allothreonine <=> Glycine. L-Allothreonine <=> Glycine + Acetaldehyde (R06171, EC 4.1.2.48). Catalysed by threonine aldolase: SVTN_04985.
(R)-Lipoate <=> Lipoyl-AMP. ATP + (R)-Lipoate <=> Diphosphate + Lipoyl-AMP (R07770, EC 6.3.1.20). Catalysed by lipoate---protein ligase: SVTN_30675.
7,9,12-Decaketide intermediate 4 <=> 7,9,12-Decaketide intermediate 5. 7,9,12-Decaketide intermediate 4 + NADPH + H+ <=> 7,9,12-Decaketide intermediate 5 + NADP+ (R09264, EC 1.1.1.-). Catalysed by ketoreductase: SVTN_18785, SVTN_28610.
1D-chiro-Inositol <=> 1-Keto-D-chiro-inositol. 1D-chiro-Inositol + NAD+ <=> 1-Keto-D-chiro-inositol + NADH + H+ (R09951, EC 1.1.1.369). Catalysed by myo-inositol 2-dehydrogenase / D-chiro-inositol 1-dehydrogenase: SVTN_30475.
Linamarin <=> Acetone cyanohydrin. Linamarin + H2O <=> Acetone cyanohydrin + beta-D-Glucose (R10040, EC 3.2.1.21). Catalysed by beta-glucosidase: SVTN_00960, SVTN_12015; beta-glucosidase: SVTN_00950, SVTN_32515, SVTN_32800, SVTN_35255.
Propan-2-ol <=> Acetone. Propan-2-ol + NAD+ <=> Acetone + NADH + H+ (R10703, EC 1.1.1.-). Catalysed by alcohol dehydrogenase: SVTN_00080.
(S)-2-Aminobutanoate <=> 2-Oxobutanoate. (S)-2-Aminobutanoate + 2-Oxoglutarate <=> 2-Oxobutanoate + L-Glutamate (R10991, EC 2.6.1.42). Catalysed by branched-chain amino acid aminotransferase: SVTN_07095, SVTN_15840, SVTN_22075, SVTN_26755.
(S)-2-Aminobutanoate <=> gamma-L-Glutamyl-L-2-aminobutyrate. ATP + L-Glutamate + (S)-2-Aminobutanoate <=> ADP + Orthophosphate + gamma-L-Glutamyl-L-2-aminobutyrate (R10993, EC 6.3.2.2). Catalysed by glutamate---cysteine ligase: SVTN_34060.
(R)-Lipoate <=> Enzyme N6-(lipoyl)lysine. ATP + (R)-Lipoate + [Lipoyl-carrier protein]-L-lysine <=> Protein N6-(lipoyl)lysine + AMP + Diphosphate (R11143, EC 6.3.1.20). Catalysed by lipoate---protein ligase: SVTN_30675.
(R)-Lipoate <=> Lipoylprotein. ATP + (R)-Lipoate + Glycine cleavage system H <=> Lipoylprotein + AMP + Diphosphate (R12433, EC 6.3.1.20). Catalysed by lipoate---protein ligase: SVTN_30675.
Dihydrolipoate <=> Dihydrolipoyl-AMP. ATP + Dihydrolipoate <=> Dihydrolipoyl-AMP + Diphosphate (R12434). Catalysed by lipoate---protein ligase: SVTN_30675.
Bilirubin <=> Biliverdin. Bilirubin + Oxidised coenzyme F420-(gamma-Glu)n <=> Biliverdin + Reduced coenzyme F420-(gamma-Glu)n (R12481, EC 1.3.98.-). Catalysed by F420H(2)-dependent biliverdin reductase: SVTN_17755, SVTN_28660.
Daidzin <=> Daidzein. Daidzin + H2O <=> Daidzein + beta-D-Glucose (R13051, EC 3.2.1.21). Catalysed by beta-glucosidase: SVTN_00960, SVTN_12015; beta-glucosidase: SVTN_00950, SVTN_32515, SVTN_32800, SVTN_35255.
2-Aminoethylphosphonate <=> Phosphonoacetaldehyde. 2-Aminoethylphosphonate + Oxygen + H2O <=> Phosphonoacetaldehyde + Ammonia + Hydrogen peroxide (R13389, EC 1.5.3.27). Catalysed by 2-(methylaminoethyl)phosphonate oxidase: SVTN_14030, SVTN_38855.
Acyl-[acyl-carrier protein] + Malonyl-[acyl-carrier protein] <=> 3-Oxoacyl-[acyl-carrier protein] + CO2 + Acyl-carrier protein (R02768, EC 2.3.1.179). Catalysed by 3-oxoacyl-[acyl-carrier-protein] synthase II: SVTN_01130, SVTN_12000, SVTN_28870.

[Other genes on the map]
SVTN_15480: stearoyl-CoA 9-desaturase [K00507; EC 1.14.19.1]
SVTN_25870: ATP synthase F0F1 subunit A [K02108]
SVTN_25880: ATP synthase F0F1 subunit B [K02109]
SVTN_31465: ATP synthase F0 subunit B [K02109]
SVTN_25875: ATP synthase subunit C [K02110]
SVTN_25890: ATP synthase F0F1 subunit alpha [K02111; EC 7.1.2.2, 7.2.2.1]
SVTN_25900: ATP F0F1 synthase subunit beta [K02112; EC 7.1.2.2, 7.2.2.1]
SVTN_25885: ATP synthase F0F1 subunit delta [K02113]
SVTN_25905: ATP synthase subunit epsilon [K02114]
SVTN_25895: ATP synthase F0F1 subunit gamma [K02115]
SVTN_08340: cytochrome C oxidase subunit I [K02274; EC 7.1.1.9]
SVTN_10455: cytochrome C oxidase subunit I [K02274; EC 7.1.1.9]
SVTN_10460: cytochrome C oxidase subunit II [K02275; EC 7.1.1.9]
SVTN_10435: cytochrome B561 [K02276; EC 7.1.1.9]
SVTN_25360: glucosamine-6-phosphate deaminase [K02564; EC 3.5.99.6]
SVTN_10140: cell division protein [K03587; EC 3.4.16.4]
SVTN_02475: NADH dehydrogenase [K03885; EC 1.6.5.9]
SVTN_15095: NADH dehydrogenase [K03885; EC 1.6.5.9]
SVTN_19555: oxidoreductase [K03885; EC 1.6.5.9]
SVTN_20255: NADH dehydrogenase [K03885; EC 1.6.5.9]
SVTN_21235: oxidoreductase [K03885; EC 1.6.5.9]
SVTN_10430: cystathionine beta-lyase [K03889; EC 7.1.1.8]
SVTN_10425: ubiquinol-cytochrome C reductase [K03890; EC 7.1.1.8]
SVTN_10420: ubiquinol-cytochrome c reductase cytochrome b subunit [K03891; EC 7.1.1.8]
SVTN_09075: penicillin-binding protein [K05364]
SVTN_18675: penicillin-binding protein [K05364]
SVTN_25740: penicillin-binding protein [K05364]
SVTN_24480: penicillin-binding protein [K05366; EC 2.4.99.28, 3.4.16.4]
SVTN_12905: penicillin-binding protein [K05515; EC 3.4.16.4]
SVTN_01430: D-alanyl-D-alanine carboxypeptidase [K07258; EC 3.4.16.4]
SVTN_04015: D-alanyl-D-alanine carboxypeptidase [K07258; EC 3.4.16.4]
SVTN_16045: D-alanyl-D-alanine carboxypeptidase [K07258; EC 3.4.16.4]
SVTN_23480: D-alanyl-D-alanine carboxypeptidase [K07258; EC 3.4.16.4]
SVTN_16955: D-alanyl-D-alanine carboxypeptidase [K07259; EC 3.4.16.4, 3.4.21.-]
SVTN_17105: L-lysine 6-monooxygenase [K10531; EC 1.14.13.195, 1.14.13.196]
SVTN_22125: DoxX family protein [K16937; EC 1.8.5.2]
SVTN_03665: peptidase C45 [K19200]
SVTN_38735: acid phosphatase [K21302; EC 3.1.3.64]
SVTN_10450: cytochrome C oxidase subunit IV [K27109; EC 7.1.1.9]

[Modules complete in this genome]
Valine/isoleucine biosynthesis, pyruvate => valine / 2-oxobutanoate => isoleucine (M00019)
Serine biosynthesis, glycerate-3P => serine (M00020)
GABA (gamma-Aminobutyrate) shunt (M00027)
Tetrahydrofolate biosynthesis, GTP => THF (M00126)
C10-C20 isoprenoid biosynthesis, bacteria (M00364)
C10-C20 isoprenoid biosynthesis, archaea (M00365)
Histidine biosynthesis, PRPP => histidine (M00026)
Methionine degradation (M00035)
De novo purine biosynthesis, PRPP + glutamine => IMP (M00048)
Adenine ribonucleotide biosynthesis, IMP => ADP,ATP (M00049)
Guanine ribonucleotide biosynthesis, IMP => GDP,GTP (M00050)
Pyrimidine ribonucleotide biosynthesis, UMP => UDP/UTP,CDP/CTP (M00052)
Ectoine biosynthesis, aspartate => ectoine (M00033)
Deoxyribonucleotide biosynthesis, ADP/GDP/CDP/UDP => dATP/dGTP/dCTP/dUTP (M00053)
beta-Oxidation, acyl-CoA synthesis (M00086)
GABA biosynthesis, eukaryotes, putrescine => GABA (M00135)
Cysteine biosynthesis, homocysteine + serine => cysteine (M00338)
NADH:quinone oxidoreductase, prokaryotes (M00144)
Succinate dehydrogenase, prokaryotes (M00149)
Citrate cycle, first carbon oxidation, oxaloacetate => 2-oxoglutarate (M00010)
Citrate cycle, second carbon oxidation, 2-oxoglutarate => oxaloacetate (M00011)
Glycolysis, core module involving three-carbon compounds (M00002)
Gluconeogenesis, oxaloacetate => fructose-6P (M00003)
Pentose phosphate pathway (Pentose phosphate cycle) (M00004)
PRPP biosynthesis, ribose-5P => PRPP (M00005)
Pentose phosphate pathway, oxidative phase, glucose-6P => ribulose-5P (M00006)
Glycolysis (Embden-Meyerhof pathway), glucose => pyruvate (M00001)
NAD biosynthesis, aspartate => quinolinate => NAD (M00115)
Pantothenate biosynthesis, valine/L-aspartate => pantothenate (M00119)
Pentose phosphate pathway, non-oxidative phase, fructose-6P => ribose-5P (M00007)
Citrate cycle (TCA cycle, Krebs cycle) (M00009)
Proline biosynthesis, glutamate => proline (M00015)
Lysine biosynthesis, succinyl-DAP pathway, aspartate => lysine (M00016)
Threonine biosynthesis, aspartate => homoserine => threonine (M00018)
Coenzyme A biosynthesis, pantothenate => CoA (M00120)
Heme biosynthesis, plants and bacteria, glutamate => heme (M00121)
Cobalamin biosynthesis, cobyrinate a,c-diamide => cobalamin (M00122)
C5 isoprenoid biosynthesis, non-mevalonate pathway (M00096)
Propanoyl-CoA metabolism, propanoyl-CoA => succinyl-CoA (M00741)
Assimilatory sulfate reduction, sulfate => H2S (M00176)
Type II polyketide backbone biosynthesis, acyl-CoA + malonyl-CoA => polyketide (M00778)
Purine degradation, xanthine => urea (M00546)
Cytochrome bc1 complex respiratory unit (M00151)
Cytochrome c oxidase, prokaryotes (M00155)
Betaine biosynthesis, choline => betaine (M00555)
Glycine cleavage system (M00621)
Galactose degradation, Leloir pathway, galactose => alpha-D-glucose-1P (M00632)
UDP-Gal biosynthesis, Gal => UDP-Gal (M00554)
Isoleucine biosynthesis, threonine => 2-oxobutanoate => isoleucine (M00570)
F-type ATPase, prokaryotes and chloroplasts (M00157)
Phosphate acetyltransferase-acetate kinase pathway, acetyl-CoA => acetate (M00579)
Leucine biosynthesis, 2-oxoisovalerate => 2-oxoisocaproate (M00432)
CAM (Crassulacean acid metabolism), dark (M00168)
Pyruvate oxidation, pyruvate => acetyl-CoA (M00307)
beta-Oxidation (M00087)
Phosphatidylethanolamine (PE) biosynthesis, PA => PS => PE (M00093)
Arginine biosynthesis, ornithine => arginine (M00844)
Siroheme biosynthesis, glutamyl-tRNA => siroheme (M00846)
dTDP-L-Rha biosynthesis, Glc-1P => dTDP-L-Rha (M00793)
Lipoic acid biosynthesis, plants and bacteria, octanoyl-ACP => dihydrolipoyl-E2/H (M00881)
Pyrimidine deoxyribonucleotide biosynthesis, UDP => dTTP (M00938)
Proline degradation, proline => glutamate (M00970)
Proline metabolism (M00972)
Heme biosynthesis, bacteria, glutamyl-tRNA => coproporphyrin III => heme (M00926)
UDP-GlcNAc biosynthesis, prokaryotes, Fru-6P => UDP-GlcNAc (M00909)
Adenine ribonucleotide degradation, AMP => Urate (M00958)
Pyridoxal phosphate biosynthesis, R5P + glyceraldehyde-3P + glutamine => pyridoxal-P (M00916)
Menaquinone biosynthesis, futalosine pathway (M00930)
UDP-MurNAc biosynthesis, Fru-6P => UDP-MurNAc (M00995)
Ornithine-ammonia cycle (M00978)
UDP-Galf biosynthesis, UDP-Glc => UDP-Galf (M01004)
GDP-Man biosynthesis, Fru-6P => GDP-Man (M01000)
